Lactobacillus delbrueckii subsp. lactis strain CNRZ333 (Tjmoutinho/Lactobacillus): Thiamine metabolism
Organism: Lactobacillus delbrueckii subsp. lactis
4 reactions and 5 genes.
The model file names no subsystems; reactions are grouped by the subsystem or pathway that their identifiers have in BiGG, VMH, KEGG or MetaCyc, so a group may be only a fragment of its pathway.

reaction | equation | compartment | EC | gene rule | PMID
rxn00440_c: ATP:thiamine diphosphotransferase | ATP + Thiamin <-> AMP + TPP + H+ | cytosol | 2.7.6.2 | 29397_._9_._peg_._1401 | -
rxn00438_c: ATP:thiamin-phosphate phosphotransferase | ATP + H+ + Thiamine phosphate <-> ADP + TPP | cytosol | 2.7.4.16 | 29397_._9_._peg_._551 | -
rxn01537_c: Thiamin hydrolase | H2O + Thiamin -> H+ + Toxopyrimidine + 4-Methyl-5--2-hydroxyethyl-thiazole | cytosol | 3.5.99.2 | 29397_._9_._peg_._1546 | -
rxn03909_c: 1-Deoxy-D-xylulose-5-phosphate pyruvate-lyase (carboxylating) | Pyruvate + H+ + Glyceraldehyde3-phosphate -> CO2 + 1-deoxy-D-xylulose5-phosphate | cytosol | 2.2.1.7 | 29397_._9_._peg_._2053 or 29397_._9_._peg_._2054 | -